Pyruvate metabolism - Salmonella enterica subsp. enterica serovar Gallinarum/pullorum CDC1983-67
KEGG pathway sega00620
Organism: Salmonella enterica subsp. enterica serovar Gallinarum/pullorum CDC1983-67 (Prokaryotes > Bacteria > Enterobacteria > Salmonella)
Genes are placed on KEGG's reference pathway by orthology. The organism may not use every step.
Class: Metabolism > Carbohydrate metabolism

Pyruvate oxidation, pyruvate => acetyl-CoA (module M00307, complete in this genome)
1. Pyruvate + Thiamin diphosphate => 2-(alpha-Hydroxyethyl)thiamine diphosphate. Pyruvate + Thiamin diphosphate <=> 2-(alpha-Hydroxyethyl)thiamine diphosphate + CO2 (R00014, EC 1.2.4.1). Catalysed by pyruvate dehydrogenase E1 component: aceE (SPUCDC_0164).
2. 2-(alpha-Hydroxyethyl)thiamine diphosphate + Enzyme N6-(lipoyl)lysine <=> [Dihydrolipoyllysine-residue acetyltransferase] S-acetyldihydrolipoyllysine + Thiamin diphosphate (R03270, EC 1.2.4.1). Catalysed by pyruvate dehydrogenase E1 component: aceE.
3. [Dihydrolipoyllysine-residue acetyltransferase] S-acetyldihydrolipoyllysine <=> Acetyl-CoA + Enzyme N6-(dihydrolipoyl)lysine. Acetyl-CoA + Enzyme N6-(dihydrolipoyl)lysine <=> CoA + [Dihydrolipoyllysine-residue acetyltransferase] S-acetyldihydrolipoyllysine (R02569, EC 2.3.1.12). Catalysed by pyruvate dehydrogenase E2 component (dihydrolipoyllysine-residue acetyltransferase): aceF (SPUCDC_0165).
Alternative to steps 1-3: Pyruvate => Acetyl-CoA. Pyruvate + CoA + NAD+ <=> Acetyl-CoA + CO2 + NADH + H+ (R00209, EC 1.2.1.104). Catalysed by pyruvate dehydrogenase E1 component: aceE; dihydrolipoyl dehydrogenase: lpdA (SPUCDC_0166); pyruvate dehydrogenase E2 component (dihydrolipoyllysine-residue acetyltransferase): aceF. Alternatively: 2 Reduced ferredoxin + Acetyl-CoA + CO2 + 2 H+ <=> 2 Oxidized ferredoxin + Pyruvate + CoA (R01196, EC 1.2.7.1). Catalysed by pyruvate-ferredoxin/flavodoxin oxidoreductase: nifJ (SPUCDC_1467). Alternatively: Pyruvate + CoA + Oxidized flavodoxin <=> Acetyl-CoA + CO2 + Reduced flavodoxin (R10866, EC 1.2.8.1). Catalysed by pyruvate-ferredoxin/flavodoxin oxidoreductase: nifJ.
4. Enzyme N6-(dihydrolipoyl)lysine <=> Enzyme N6-(lipoyl)lysine. Enzyme N6-(dihydrolipoyl)lysine + NAD+ <=> Enzyme N6-(lipoyl)lysine + NADH + H+ (R07618, EC 1.8.1.4). Catalysed by dihydrolipoyl dehydrogenase: lpdA.

Phosphate acetyltransferase-acetate kinase pathway, acetyl-CoA => acetate (module M00579, complete in this genome)
1. Acetyl-CoA <=> Acetyl phosphate. Acetyl-CoA + Orthophosphate <=> CoA + Acetyl phosphate (R00230, EC 2.3.1.8). Catalysed by phosphotransacetylase: eutD (SPUCDC_0414); phosphate acetyltransferase: pta (SPUCDC_0549).
2. Acetyl phosphate <=> Acetate. ATP + Acetate <=> ADP + Acetyl phosphate (R00315, EC 2.7.2.1). Catalysed by acetate kinase: ackA (SPUCDC_0550).

CAM (Crassulacean acid metabolism), dark (module M00168, complete in this genome)
1. Phosphoenolpyruvate + CO2 => Oxaloacetate. Orthophosphate + Oxaloacetate <=> H2O + Phosphoenolpyruvate + CO2 (R00345, EC 4.1.1.31). Catalysed by phosphoenolpyruvate carboxylase: ppc (SPUCDC_3524).
2. Oxaloacetate <=> (S)-Malate. (S)-Malate + NAD+ <=> Oxaloacetate + NADH + H+ (R00342, EC 1.1.1.37). Catalysed by malate dehydrogenase: mdh (SPUCDC_3355).

Further reactions
(S)-Malate <=> Pyruvate + CO2. (S)-Malate + NADP+ <=> Pyruvate + CO2 + NADPH + H+ (R00216, EC 1.1.1.40). Catalysed by malate dehydrogenase (oxaloacetate-decarboxylating)(NADP+): maeB (SPUCDC_0409).
Phosphoenolpyruvate => Pyruvate. ATP + Pyruvate <=> ADP + Phosphoenolpyruvate (R00200, EC 2.7.1.40). Catalysed by pyruvate kinase: pykF (SPUCDC_1195), pykA (SPUCDC_1758).
Acetyl phosphate => Acetate. Acetyl phosphate + H2O <=> Acetate + Orthophosphate (R00317, EC 3.6.1.7). Catalysed by acylphosphatase: yccX (SPUCDC_1958).
Acetyl-CoA + Formate <=> Pyruvate. Acetyl-CoA + Formate <=> CoA + Pyruvate (R00212, EC 2.3.1.54). Catalysed by formate C-acetyltransferase: tdcE (SPUCDC_3240), pflB (SPUCDC_2021).
Acetate <=> Acetyl adenylate. ATP + Acetate <=> Diphosphate + Acetyl adenylate (R00316, EC 6.2.1.1). Catalysed by acetyl-CoA synthetase: acs (SPUCDC_4253).
Acetyl adenylate <=> Acetyl-CoA. Acetyl adenylate + CoA <=> AMP + Acetyl-CoA (R00236, EC 6.2.1.1). Catalysed by acetyl-CoA synthetase: acs.
Acetyl-CoA => Acetoacetyl-CoA. 2 Acetyl-CoA <=> CoA + Acetoacetyl-CoA (R00238, EC 2.3.1.9). Catalysed by acetyl-CoA C-acetyltransferase: yqeF (SPUCDC_3018).
Acetyl-CoA => (S)-Malate. (S)-Malate + CoA <=> Acetyl-CoA + H2O + Glyoxylate (R00472, EC 2.3.3.9). Catalysed by malate synthase: aceB (SPUCDC_4174).
(S)-Malate <=> Pyruvate. (S)-Malate + NAD+ <=> Pyruvate + CO2 + NADH + H+ (R00214, EC 1.1.1.38). Catalysed by malate dehydrogenase (oxaloacetate-decarboxylating): sfcA (SPUCDC_1374).
Pyruvate => Acetate. Pyruvate + Ubiquinone + H2O <=> Acetate + Ubiquinol + CO2 (R03145, EC 1.2.5.1). Catalysed by pyruvate dehydrogenase (quinone): poxB (SPUCDC_2056).
Acetyl-CoA => Malonyl-CoA. ATP + Acetyl-CoA + HCO3- <=> ADP + Orthophosphate + Malonyl-CoA (R00742, EC 6.4.1.2). Catalysed by acetyl-CoA carboxylase, biotin carboxylase subunit: accC (SPUCDC_3376); acetyl-CoA carboxylase carboxyl transferase subunit alpha: accA (SPUCDC_0252); acetyl-CoA carboxylase carboxyl transferase subunit beta: accD (SPUCDC_0519); acetyl-CoA carboxylase biotin carboxyl carrier protein: accB (SPUCDC_3375).
Pyruvate <=> (R)-Lactate. (R)-Lactate + Quinone <=> Pyruvate + Hydroquinone (R11591, EC 1.1.5.12). Catalysed by D-lactate dehydrogenase (quinone): dld (SPUCDC_0723).
(R)-Lactate <=> Pyruvate. (R)-Lactate + NAD+ <=> Pyruvate + NADH + H+ (R00704, EC 1.1.1.28). Catalysed by D-lactate dehydrogenase (quinone): dld; D-lactate dehydrogenase: ldhA (SPUCDC_1463).
Oxaloacetate <=> Phosphoenolpyruvate. ATP + Oxaloacetate <=> ADP + Phosphoenolpyruvate + CO2 (R00341, EC 4.1.1.49). Catalysed by phosphoenolpyruvate carboxykinase (ATP): pckA (SPUCDC_4066).
Phosphoenolpyruvate => Pyruvate. Nucleoside triphosphate + Pyruvate <=> NDP + Phosphoenolpyruvate (R02320, EC 2.7.1.40). Catalysed by pyruvate kinase: pykF, pykA.
Oxaloacetate => Pyruvate. Oxaloacetate + 2 Sodium cation <=> Pyruvate + CO2 + 2 Sodium cation (R12212, EC 7.2.4.2). Catalysed by oxaloacetate decarboxylase (Na+ extruding) subunit alpha: SPUCDC_3348, SPUCDC_0059, SPUCDC_2195; oxaloacetate decarboxylase (Na+ extruding) subunit gamma: SPUCDC_0060, SPUCDC_3349; carboxybiotin decarboxylase: SPUCDC_0058, SPUCDC_2194, SPUCDC_3347.
(S)-Malate <=> Fumarate. (S)-Malate <=> Fumarate + H2O (R01082, EC 4.2.1.2). Catalysed by fumarate hydratase D: SPUCDC_1205; fumarate hydratase, class I: fumB (SPUCDC_4278), fumA (SPUCDC_1282); fumarate hydratase subunit alpha: SPUCDC_2200; fumarate hydratase subunit beta: SPUCDC_2201; fumarate hydratase, class II: fumC (SPUCDC_1283).
Fumarate => Succinate. Quinone + Succinate <=> Hydroquinone + Fumarate (R02164, EC 1.3.5.1). Catalysed by succinate dehydrogenase flavoprotein subunit: frdA (SPUCDC_4322); succinate dehydrogenase iron-sulfur subunit: frdB (SPUCDC_4321); succinate dehydrogenase subunit C: frdC (SPUCDC_4320); succinate dehydrogenase subunit D: frdD (SPUCDC_4319).
(S)-Lactate => Pyruvate. (S)-Lactate + 2 Ferricytochrome c <=> Pyruvate + 2 Ferrocytochrome c + 2 H+ (R00196, EC 1.1.2.3). Catalysed by L-lactate dehydrogenase (cytochrome): lldD (SPUCDC_3856).
Ethanol <=> Acetaldehyde. Ethanol + NADP+ <=> Acetaldehyde + NADPH + H+ (R00746, EC 1.1.1.2). Catalysed by alcohol/geraniol dehydrogenase (NADP+): yjgB (SPUCDC_4448).
Acetaldehyde <=> Acetyl-CoA. Acetaldehyde + CoA + NAD+ <=> Acetyl-CoA + NADH + H+ (R00228, EC 1.2.1.10). Catalysed by aldehyde dehydrogenase: eutE (SPUCDC_0417); acetaldehyde dehydrogenase / alcohol dehydrogenase: adhE (SPUCDC_1563).
Acetaldehyde <=> Acetate. Acetaldehyde + NADP+ + H2O <=> Acetate + NADPH + H+ (R00711, EC 1.2.1.-). Catalysed by aldehyde dehydrogenase: aldB (SPUCDC_3871).
Ethanol <=> Acetaldehyde. Ethanol + NAD+ <=> Acetaldehyde + NADH + H+ (R00754, EC 1.1.1.1). Catalysed by alcohol dehydrogenase: SPUCDC_3609; S-(hydroxymethyl)glutathione dehydrogenase / alcohol dehydrogenase: SPUCDC_1442; alcohol dehydrogenase: eutG (SPUCDC_0419); acetaldehyde dehydrogenase / alcohol dehydrogenase: adhE; alcohol dehydrogenase, propanol-preferring: adhP (SPUCDC_1375).
(R)-S-Lactoylglutathione => (R)-Lactate. (R)-S-Lactoylglutathione + H2O <=> Glutathione + (R)-Lactate (R01736, EC 3.1.2.6). Catalysed by hydroxyacylglutathione hydrolase: gloB (SPUCDC_2707), SPUCDC_1996.
(R)-Lactaldehyde <=> Methylglyoxal. (R)-Lactaldehyde + NAD+ <=> Methylglyoxal + NADH + H+ (R02527, EC 1.1.1.79). Catalysed by glyoxylate/hydroxypyruvate reductase: ycdW (SPUCDC_0933).
(R)-S-Lactoylglutathione <=> Methylglyoxal. (R)-S-Lactoylglutathione <=> Glutathione + Methylglyoxal (R02530, EC 4.4.1.5). Catalysed by lactoylglutathione lyase: gloA (SPUCDC_1250).

Other genes on the map
yiaE (SPUCDC_3907): putative 2-hydroxyacid dehydrogenase [K00090; EC 1.1.1.79, 1.1.1.81, 1.1.1.215]

Modules complete in this genome
Phosphate acetyltransferase-acetate kinase pathway, acetyl-CoA => acetate (M00579)
CAM (Crassulacean acid metabolism), dark (M00168)
Pyruvate oxidation, pyruvate => acetyl-CoA (M00307)
